One subsystem of ecCGL1 (tibbdc/ecCGL1), a genome-scale metabolic model of Corynebacterium glutamicum ATCC 13032: 6 reactions and 4 genes.
The model file names no subsystems; reactions are grouped by the subsystem or pathway that their identifiers have in BiGG, VMH, KEGG or MetaCyc, so a group may be only a fragment of its pathway.

1. Aminomethyltransferase, EC 2.1.2.10
   5-Formyltetrahydrofolate + H+ => H2O + 5,10-Methenyltetrahydrofolate  (cytosol)
   Genes: Cgl0881

2. methenyltetrahydrofolate cyclohydrolase, EC 1.5.1.15, 3.5.4.9
   H2O + 5,10-Methenyltetrahydrofolate => 10-Formyltetrahydrofolate + H+  (cytosol)
   Genes: Cgl0648

3. formyltetrahydrofolate deformylase, EC 3.5.1.10
   10-Formyltetrahydrofolate + H2O => Formate + H+ + 5,6,7,8-Tetrahydrofolate  (cytosol)
   Genes: Cgl0382

4. Glycine Cleavage System, EC 1.4.4.2, 1.8.1.4, 2.1.2.10
   Glycine + NAD+ + 5,6,7,8-Tetrahydrofolate => CO2 + 5,10-Methylenetetrahydrofolate + NADH + Ammonium  (cytosol)

5. methylenetetrahydrofolate dehydrogenase (NADP), EC 1.5.1.5
   5,10-Methylenetetrahydrofolate + NADP+ => 5,10-Methenyltetrahydrofolate + NADPH  (cytosol)
   Genes: Cgl0648

6. 5,10-methylenetetrahydrofolate reductase (NADH), EC 1.5.1.20
   2 H+ + 5,10-Methylenetetrahydrofolate + NADH => 5-Methyltetrahydrofolate + NAD+  (cytosol)
   Genes: Cgl2171

Genes: Cgl0881, Cgl0382, Cgl0648, Cgl2171

Subsystem: Folate Metabolism